Pathway: Vitamin B6 metabolism - Alteromonas macleodii ATCC 27126
KEGG pathway amac00750
Organism: Alteromonas macleodii ATCC 27126 (Prokaryotes > Bacteria > other Gammaproteobacteria > Alteromonas)
Derived from the reference map by orthology, which does not show that the pathway is active here.
Class: Metabolism > Metabolism of cofactors and vitamins

[Pyridoxal phosphate biosynthesis, erythrose-4P => pyridoxal-P (module M00124, complete in this genome)]
1. D-Erythrose 4-phosphate <=> 4-Phospho-D-erythronate. D-Erythrose 4-phosphate + NAD+ + H2O <=> 4-Phospho-D-erythronate + NADH + H+ (R01825, EC 1.2.1.72). Catalysed by D-erythrose 4-phosphate dehydrogenase: MASE_03575.
2. 4-Phospho-D-erythronate <=> 2-Oxo-3-hydroxy-4-phosphobutanoate. 4-Phospho-D-erythronate + NAD+ <=> 2-Oxo-3-hydroxy-4-phosphobutanoate + NADH + H+ (R04210, EC 1.1.1.290). Catalysed by erythronate-4-phosphate dehydrogenase: MASE_11690.
3. 2-Oxo-3-hydroxy-4-phosphobutanoate <=> O-Phospho-4-hydroxy-L-threonine. O-Phospho-4-hydroxy-L-threonine + 2-Oxoglutarate <=> 2-Oxo-3-hydroxy-4-phosphobutanoate + L-Glutamate (R05085, EC 2.6.1.52). Catalysed by phosphoserine aminotransferase: MASE_10110.
4. O-Phospho-4-hydroxy-L-threonine => 2-Amino-3-oxo-4-phosphonooxybutyrate. O-Phospho-4-hydroxy-L-threonine + NAD+ <=> 2-Amino-3-oxo-4-phosphonooxybutyrate + NADH + H+ (R05681, EC 1.1.1.262). Catalysed by 4-hydroxythreonine-4-phosphate dehydrogenase: MASE_03180.
5. 2-Amino-3-oxo-4-phosphonooxybutyrate => 3-Amino-2-oxopropyl phosphate. 2-Amino-3-oxo-4-phosphonooxybutyrate <=> 3-Amino-2-oxopropyl phosphate + CO2 (R07406, EC 1.1.1.262). Catalysed by 4-hydroxythreonine-4-phosphate dehydrogenase: MASE_03180.
6. 3-Amino-2-oxopropyl phosphate => Pyridoxine phosphate. 3-Amino-2-oxopropyl phosphate + 1-Deoxy-D-xylulose 5-phosphate <=> Pyridoxine phosphate + Orthophosphate + 2 H2O (R05838, EC 2.6.99.2). Catalysed by pyridoxine 5-phosphate synthase: MASE_03230.
7. Pyridoxine phosphate => Pyridoxal phosphate. Pyridoxine phosphate + Oxygen <=> Hydrogen peroxide + Pyridoxal phosphate (R00278, EC 1.4.3.5). Catalysed by pyridoxamine 5'-phosphate oxidase: MASE_07950, MASE_12480.

[Further reactions]
- O-Phospho-4-hydroxy-L-threonine => 4-Hydroxy-L-threonine. O-Phospho-4-hydroxy-L-threonine + H2O <=> 4-Hydroxy-L-threonine + Orthophosphate (R05086, EC 4.2.3.1). Catalysed by threonine synthase: MASE_14535.
- Pyridoxine <=> Pyridoxal. Pyridoxine + Oxygen <=> Pyridoxal + Hydrogen peroxide (R01711, EC 1.4.3.5). Catalysed by pyridoxamine 5'-phosphate oxidase: MASE_07950, MASE_12480.
- Pyridoxamine phosphate => Pyridoxal phosphate. Pyridoxamine phosphate + H2O + Oxygen <=> Pyridoxal phosphate + Ammonia + Hydrogen peroxide (R00277, EC 1.4.3.5). Catalysed by pyridoxamine 5'-phosphate oxidase: MASE_07950, MASE_12480.
- Pyridoxamine <=> Pyridoxal. Pyridoxamine + H2O + Oxygen <=> Pyridoxal + Ammonia + Hydrogen peroxide (R01710, EC 1.4.3.5). Catalysed by pyridoxamine 5'-phosphate oxidase: MASE_07950, MASE_12480.

[Modules complete in this genome]
- Pyridoxal phosphate biosynthesis, erythrose-4P => pyridoxal-P (M00124)
